Tyrosine metabolism in Rhizobium leguminosarum bv. trifolii (strain WSM1325)
Subsystem of Path2Models BMID000000141891, a genome-scale metabolic model of Rhizobium leguminosarum bv. trifolii (strain WSM1325). It holds 26 reactions and 41 genes.
The model assigns no subsystems; reactions are grouped by the KEGG pathway of their KEGG reaction, so a group may be only a fragment of its pathway. Arrows are two-way because the pipeline did not curate directions.

1. Succinate-semialdehyde:NADP+ oxidoreductase, EC 1.2.1.16, 1.2.1.79
   2 H(+) + succinate(2-) + NADPH <-> 4-oxobutanoate + H2O + NADP(+)  (intracellular)
   Genes: Rleg_4355 or Rleg_4999 or Rleg_5024 or Rleg_6540 or MetaCyc_GHX2_4414_MONOMER or MetaCyc_GHX2_7262_MONOMER

2. Succinate-semialdehyde:NAD+ oxidoreductase, EC 1.2.1.16, 1.2.1.24
   2 H(+) + NADH(2-) + succinate(2-) <-> 4-oxobutanoate + H2O + NAD(+)  (intracellular)
   Genes: Rleg_4355 or Rleg_4999 or Rleg_5024 or Rleg_6540 or MetaCyc_GHX2_4414_MONOMER or MetaCyc_GHX2_5061_MONOMER or MetaCyc_GHX2_5086_MONOMER or MetaCyc_GHX2_5293_MONOMER

3. 3,4-dihydroxyphenylethyleneglycol:NAD+ oxidoreductase, EC 1.1.1.1
   3,4-dihydroxyphenylethyleneglycol + NAD(+) <-> H(+) + NADH(2-) + 3,4-dihydroxymandelaldehyde  (intracellular)
   Genes: Rleg_0950 or Rleg_2355 or Rleg_4830

4. 4-[(1R)-2-Amino-1-hydroxyethyl]-1,2-benzenediol:oxygen oxidoreductase(deaminating)(flavin-containing), EC 1.4.3.4
   H(+) + H2O + dioxygen + noradrenaline <-> H(+) + NH4(+) + 3,4-dihydroxymandelaldehyde + hydrogen peroxide  (intracellular)
   Genes: Rleg_5306 or Rleg_6595

5. 4-[(1R)-1-Hydroxy-2-(methylamino)ethyl]-1,2-benzenediol:oxygen oxidoreductase(deaminating)(flavin-containing), EC 1.4.3.4
   H2O + R-adrenaline + dioxygen <-> 3,4-dihydroxymandelaldehyde + hydrogen peroxide + methylammonium  (intracellular)
   Genes: Rleg_5306 or Rleg_6595

6. 3,4-Dihydroxymandelaldehyde:NAD+ oxidoreductase, EC 1.2.1.3, 1.2.1.5
   H(+) + H(+) + NADH(2-) + 3,4-dihydroxymandelate <-> 3,4-dihydroxymandelaldehyde + H2O + NAD(+)  (intracellular)
   Genes: MetaCyc_GHX2_2310_MONOMER or MetaCyc_GHX2_3843_MONOMER

7. 4-Hydroxyphenylethanol:NAD+ oxidoreductase, EC 1.1.1.1, 1.1.1.90
   H(+) + NADH(2-) + (4-hydroxyphenyl)acetaldehyde <-> 2-(4-hydroxyphenyl)ethanol + NAD(+)  (intracellular)
   Genes: Rleg_4812

8. 3,4-Dihydroxyphenylacetaldehyde:NAD+ oxidoreductase, EC 1.2.1.29, 1.2.1.3, 1.2.1.5
   2 H(+) + NADH(2-) + (3,4-dihydroxyphenyl)acetate <-> 3,4-dihydroxyphenylacetaldehyde + H2O + NAD(+)  (intracellular)
   Genes: MetaCyc_GHX2_2310_MONOMER or MetaCyc_GHX2_3843_MONOMER

9. 4-(2-Aminoethyl)-1,2-benzenediol:oxygen oxidoreductase(deaminating)(flavin-containing), EC 1.4.3.21, 1.4.3.4, 1.4.3.6, 1.4.9.2
   H2O + dopamine + dioxygen <-> 3,4-dihydroxyphenylacetaldehyde + NH4(+) + hydrogen peroxide  (intracellular)
   Genes: Rleg_5306 or Rleg_6595

10. L-Normetanephrine:oxygen oxidoreductase (deaminating) (copper-containing), EC 1.4.3.4
   H2O + dioxygen + L-Normetanephrine <-> NH4(+) + 3-methoxy-4-hydroxyphenylglycolaldehyde + hydrogen peroxide  (intracellular)
   Genes: Rleg_5306 or Rleg_6595

11. L-Metanephrine:oxygen oxidoreductase (deaminating) (flavin-containing), EC 1.4.3.4
   H(+) + H2O + dioxygen + Metanephrine <-> H(+) + 3-methoxy-4-hydroxyphenylglycolaldehyde + hydrogen peroxide + methylammonium  (intracellular)
   Genes: Rleg_5306 or Rleg_6595

12. 3-Methoxy-4-hydroxyphenylglycolaldehyde:NAD+ oxidoreductase, EC 1.2.1.3, 1.2.1.5
   2 H(+) + NADH(2-) + vanillylmandelate <-> 3-methoxy-4-hydroxyphenylglycolaldehyde + H2O + NAD(+)  (intracellular)
   Genes: MetaCyc_GHX2_2310_MONOMER or MetaCyc_GHX2_3843_MONOMER

13. 3-Methoxytyramine:oxygen oxidoreductase (deaminating) (copper-containing), EC 1.4.3.4
   H2O + 3-methoxytyramine + dioxygen <-> NH4(+) + hydrogen peroxide + (4-hydroxy-3-methoxyphenyl)acetaldehyde  (intracellular)
   Genes: Rleg_5306 or Rleg_6595

14. Tyramine:oxygen oxidoreductase(deaminating)(flavin-containing), EC 1.4.3.21, 1.4.3.22, 1.4.3.4, 1.4.3.6, 1.4.9.2
   H2O + dioxygen + tyramine <-> NH4(+) + hydrogen peroxide + (4-hydroxyphenyl)acetaldehyde  (intracellular)
   Genes: Rleg_5306 or Rleg_6595

15. L-Tyrosine:oxygen oxidoreductase (deaminating), EC 1.4.3.2
   H(+) + H2O + dioxygen + L-tyrosine zwitterion <-> H(+) + NH4(+) + 3-(4-hydroxyphenyl)pyruvate + hydrogen peroxide  (intracellular)
   Genes: Rleg_1120 or Rleg_2997 or Rleg_3873 or Rleg_4005 or Rleg_4158 or Rleg_6368

16. 4-Hydroxyphenylpyruvate:oxygen oxidoreductase (hydroxylating,decarboxylating), EC 1.13.11.27
   CO(2) + homogentisate <-> 3-(4-hydroxyphenyl)pyruvate + dioxygen  (intracellular)
   Genes: Rleg_1510 or Rleg_7092 or MetaCyc_GHX2_5991_MONOMER or MetaCyc_GHX2_1527_MONOMER

17. L-tyrosine:2-oxoglutarate aminotransferase, EC 2.6.1.1, 2.6.1.5, 2.6.1.57, 2.6.1.9
   2-oxoglutarate + L-tyrosine zwitterion <-> 3-(4-hydroxyphenyl)pyruvate + L-glutamate  (intracellular)
   Genes: Rleg_2997 or Rleg_6368 or Rleg_1120 or Rleg_3873 or Rleg_4158 or Rleg_4005

18. L-tyrosine:pyruvate aminotransferase, EC 2.6.1.58
   pyruvate + L-tyrosine zwitterion <-> 3-(4-hydroxyphenyl)pyruvate + L-alanine zwitterion  (intracellular)
   Genes: Rleg_1120 or Rleg_2997 or Rleg_3873 or Rleg_4005 or Rleg_4158 or Rleg_6368

19. Homogentisate:oxygen 1,2-oxidoreductase (decyclizing), EC 1.13.11.5
   H(+) + 4-maleylacetoacetate <-> homogentisate + dioxygen  (intracellular)
   Genes: Rleg_1511 or MetaCyc_GHX2_1528_MONOMER

20. 4-hydroxy-2-oxo-heptandioate succinate semialdehyde-lyase (pyruvate-forming), EC 4.1.2.-, 4.1.2.n4
   4-oxobutanoate + pyruvate <-> 4-hydroxy-2-ketopimelate  (intracellular)
   Genes: Rleg_6690

21. 3-Maleylpyruvate cis-trans-isomerase, EC 5.2.1.2, 5.2.1.4
   3-maleylpyruvate <-> 3-fumarylpyruvate  (intracellular)
   Genes: Rleg_2272

22. 3-fumarylpyruvate fumarylhydrolase, EC 3.7.1.-, 3.7.1.20, 3.7.1.5
   H2O + 3-fumarylpyruvate <-> H(+) + pyruvate + fumarate(2-)  (intracellular)
   Genes: Rleg_2706

23. 4-fumarylacetoacetate fumarylhydrolase, EC 3.7.1.2
   H2O + 4-fumarylacetoacetate(2-) <-> H(+) + acetoacetate + fumarate(2-)  (intracellular)
   Genes: Rleg_1512 or MetaCyc_GHX2_6821_MONOMER or MetaCyc_GHX2_1529_MONOMER or MetaCyc_GHX2_2735_MONOMER or MetaCyc_GHX2_3204_MONOMER

24. R04777, EC 2.3.1.-
   H(+) + CoA + p-Hydroxyphenylacetylglycine <-> glycine + 4-Hydroxyphenylacetyl-CoA  (intracellular)
   Genes: Rleg_4432

25. R03943, EC 2.1.1.-
   H(+) + S-adenosyl-L-homocysteine + Hordenine <-> S-adenosyl-L-methionine + N-methyltyraminium  (intracellular)
   Genes: Rleg_3341

26. 4-Maleylacetoacetate cis-trans-isomerase, EC 5.2.1.2
   4-maleylacetoacetate <-> 4-fumarylacetoacetate(2-)  (intracellular)
   Genes: MetaCyc_GHX2_1530_MONOMER or MetaCyc_GHX2_2301_MONOMER